Pathway: Efferocytosis - Diaphorobacter sp. MNS-0
KEGG pathway dim04148
Organism: Diaphorobacter sp. MNS-0 (Prokaryotes > Bacteria > Betaproteobacteria > Diaphorobacter)
The steps and any description are KEGG's general ones. This genome's genes are matched to them by orthology.
Only part of this genome's gene assignments is listed here.
Class: Cellular Processes > Transport and catabolism

## Genes
* petA (K2L43_00845): ubiquinol-cytochrome c reductase iron-sulfur subunit [K00411; EC 7.1.1.8]
* petA (K2L43_04105): ubiquinol-cytochrome c reductase iron-sulfur subunit [K00411; EC 7.1.1.8]
* rocF (K2L43_01425): arginase [K01476; EC 3.5.3.1]
